Glycerophospholipid metabolism in Clostridium difficile CD196 (part 2 of 2)
Subsystem of AGORA 1.03 Clostridium difficile CD196, a genome-scale metabolic model of Clostridium difficile CD196. It holds 172 reactions and 22 genes.

reaction | equation | compartment | EC | gene rule | PMID
PAAI17P: anteisoheptadecanoyl-phosphatidic acid phosphatase | H2O + 1,2-dianteisoheptadecanoyl-sn-glycerol 3-phosphate (14-methyl-hexadecanoyl, anteiso-C17) → 1,2-Dianteisoheptadecanoyl-sn-glycerol + phosphate | cytosol | - | - | -
AIHDUDPMG: anteisoheptadecanoyl-UDP-glucosyltransferase (monoglucosyl) | 1,2-Dianteisoheptadecanoyl-sn-glycerol + UDPglucose ⇌ H+ + Monoglucosyl-1,2 dianteisoheptadecanoylglycerol + UDP | cytosol | - | 645462.11.peg.2723 | -
AIHDUPDG: anteisoheptadecanoyl-UDP-glucosyltransferase (diglucosyl) | Monoglucosyl-1,2 dianteisoheptadecanoylglycerol + UDPglucose ⇌ Diglucosyl-1,2 dianteisoheptadecanoylglycerol + H+ + UDP | cytosol | - | 645462.11.peg.2723 | -
IAHDGK: anteisoheptadecanoyl-Diacylglycerol kinase | 1,2-Dianteisoheptadecanoyl-sn-glycerol + ATP → ADP + H+ + 1,2-dianteisoheptadecanoyl-sn-glycerol 3-phosphate (14-methyl-hexadecanoyl, anteiso-C17) | cytosol | - | 645462.11.peg.2432 | -
G3PATI14: isotetradecanoyl-glycerol-3-phosphate O-acyltransferase | Glycerol 3-phosphate + H+ + fa1coa,Iso-C14:0 CoA Isotetradecanoyl-CoA → 1-isotetradecanoyl-sn-glycerol 3-phosphate (12-methyl-tridecanoyl, iso-C14) + CoA | cytosol | - | 645462.11.peg.2628 and 645462.11.peg.1088 | -
ACOAAGPATI14: isotetradecanoyl-1-acylglycerol-3-phosphate O-acyltransferase | 1-isotetradecanoyl-sn-glycerol 3-phosphate (12-methyl-tridecanoyl, iso-C14) + fa1coa,Iso-C14:0 CoA Isotetradecanoyl-CoA → CoA + H+ + 1,2-diisotetradecanoyl-sn-glycerol 3-phosphate (12-methyl-tridecanoyl, iso-C14) | cytosol | - | 645462.11.peg.1847 or 645462.11.peg.1743 | -
DASYNI14: isotetradecanoyl-phosphatidate cytidylyltransferase | CTP + H+ + 1,2-diisotetradecanoyl-sn-glycerol 3-phosphate (12-methyl-tridecanoyl, iso-C14) → CDP-1,2-diisotetradecanoylglycerol (12-methyl-tridecanoyl, iso-C14) + Diphosphate | cytosol | - | 645462.11.peg.2124 | -
PGSAI14: isotetradecanoyl-CDPdiacylglycerolsn-glycerol-3-phosphate 3-phosphatidyltransferase | CDP-1,2-diisotetradecanoylglycerol (12-methyl-tridecanoyl, iso-C14) + Glycerol 3-phosphate → CMP + H+ + Phosphatidylglycerophosphate (12-methyltridecanoyl, iso-C14) | cytosol | - | 645462.11.peg.1249 | -
PGPPI14: isotetradecanoyl-Phosphatidylglycerophosphate phosphohydrolase | H2O + Phosphatidylglycerophosphate (12-methyltridecanoyl, iso-C14) → Phosphatidylglycerol (12-methyltridecanoyl, iso-C14) + phosphate | cytosol | - | 645462.11.peg.2687 | -
G3PATI15: isopentadecanoyl-glycerol-3-phosphate O-acyltransferase | Glycerol 3-phosphate + H+ + fa3coa,Iso-C15:0 CoA Isopentadecanoyl-CoA → 1-isopentadecanoyl-sn-glycerol 3-phosphate (13-methyl-tetradecanoyl, iso-C15) + CoA | cytosol | - | 645462.11.peg.2628 and 645462.11.peg.1088 | -
ACOAAGPATI15: isopentadecanoyl-1-acylglycerol-3-phosphate O-acyltransferase | 1-isopentadecanoyl-sn-glycerol 3-phosphate (13-methyl-tetradecanoyl, iso-C15) + fa3coa,Iso-C15:0 CoA Isopentadecanoyl-CoA → CoA + H+ + 1,2-diisopentadecanoyl-sn-glycerol 3-phosphate (13-methyl-tetradecanoyl, iso-C15) | cytosol | - | 645462.11.peg.1847 or 645462.11.peg.1743 | -
DASYNI15: isopentadecanoyl-phosphatidate cytidylyltransferase | CTP + H+ + 1,2-diisopentadecanoyl-sn-glycerol 3-phosphate (13-methyl-tetradecanoyl, iso-C15) → CDP-1,2-diisopentadecanoylglycerol (13-methyl-tetradecanoyl, iso-C15) + Diphosphate | cytosol | - | 645462.11.peg.2124 | -
PGSAI15: isopentadecanoyl-CDPdiacylglycerolsn-glycerol-3-phosphate 3-phosphatidyltransferase | CDP-1,2-diisopentadecanoylglycerol (13-methyl-tetradecanoyl, iso-C15) + Glycerol 3-phosphate → CMP + H+ + Phosphatidylglycerophosphate (13-methyltetradecanoyl, iso-C15) | cytosol | - | 645462.11.peg.1249 | -
PGPPI15: isopentadecanoyl-Phosphatidylglycerophosphate phosphohydrolase | H2O + Phosphatidylglycerophosphate (13-methyltetradecanoyl, iso-C15) → Phosphatidylglycerol (13-methyltetradecanoyl, iso-C15) + phosphate | cytosol | - | 645462.11.peg.2687 | -
G3PATI16: isohexadecanoyl-glycerol-3-phosphate O-acyltransferase | Glycerol 3-phosphate + H+ + fa6coa,Iso-C16:0 CoA Isohexadecanoyl-CoA → 1-isohexadecanoyl-sn-glycerol 3-phosphate (14-methyl-pentadecanoyl, iso-C16) + CoA | cytosol | - | 645462.11.peg.2628 and 645462.11.peg.1088 | -
ACOAAGPATI16: isohexadecanoyl-1-acylglycerol-3-phosphate O-acyltransferase | 1-isohexadecanoyl-sn-glycerol 3-phosphate (14-methyl-pentadecanoyl, iso-C16) + fa6coa,Iso-C16:0 CoA Isohexadecanoyl-CoA → CoA + H+ + 1,2-diisohexadecanoyl-sn-glycerol 3-phosphate (14-methyl-pentadecanoyl, iso-C16) | cytosol | - | 645462.11.peg.1847 or 645462.11.peg.1743 | -
DASYNI16: isohexadecanoyl-phosphatidate cytidylyltransferase | CTP + H+ + 1,2-diisohexadecanoyl-sn-glycerol 3-phosphate (14-methyl-pentadecanoyl, iso-C16) → CDP-1,2-diisohexadecanoylglycerol (14-methyl-pentadecanoyl, iso-C16) + Diphosphate | cytosol | - | 645462.11.peg.2124 | -
PGSAI16: isohexadecanoyl-CDPdiacylglycerolsn-glycerol-3-phosphate 3-phosphatidyltransferase | CDP-1,2-diisohexadecanoylglycerol (14-methyl-pentadecanoyl, iso-C16) + Glycerol 3-phosphate → CMP + H+ + Phosphatidylglycerophosphate (14-methylpentadecanoyl, iso-C16) | cytosol | - | 645462.11.peg.1249 | -
PGPPI16: isohexadecanoyl-Phosphatidylglycerophosphate phosphohydrolase | H2O + Phosphatidylglycerophosphate (14-methylpentadecanoyl, iso-C16) → Phosphatidylglycerol (14-methylpentadecanoyl, iso-C16) + phosphate | cytosol | - | 645462.11.peg.2687 | -
G3PATI17: isoheptadecanoyl-glycerol-3-phosphate O-acyltransferase | Glycerol 3-phosphate + fa11coa, Iso-C17:0 CoA Isoheptadecanoyl-CoA → 1-isoheptadecanoyl-sn-glycerol 3-phosphate (15-methyl-hexadecanoyl, iso-C17) + CoA | cytosol | - | 645462.11.peg.2628 and 645462.11.peg.1088 | -
ACOAAGPATI17: isoheptadecanoyl-1-acylglycerol-3-phosphate O-acyltransferase | 1-isoheptadecanoyl-sn-glycerol 3-phosphate (15-methyl-hexadecanoyl, iso-C17) + fa11coa, Iso-C17:0 CoA Isoheptadecanoyl-CoA → CoA + 1,2-diisoheptadecanoyl-sn-glycerol 3-phosphate (15-methyl-hexadecanoyl, iso-C17) | cytosol | - | 645462.11.peg.1847 or 645462.11.peg.1743 | -
DASYNI17: isoheptadecanoyl-phosphatidate cytidylyltransferase | CTP + H+ + 1,2-diisoheptadecanoyl-sn-glycerol 3-phosphate (15-methyl-hexadecanoyl, iso-C17) → CDP-1,2-diisoheptadecanoylglycerol (15-methyl-hexadecanoyl, iso-C17) + Diphosphate | cytosol | - | 645462.11.peg.2124 | -
PGSAI17: isoheptadecanoyl-CDPdiacylglycerolsn-glycerol-3-phosphate 3-phosphatidyltransferase | CDP-1,2-diisoheptadecanoylglycerol (15-methyl-hexadecanoyl, iso-C17) + Glycerol 3-phosphate → CMP + H+ + Phosphatidylglycerophosphate (15-methyl-hexadecanoyl, iso-C17) | cytosol | - | 645462.11.peg.1249 | -
PGPPI17: isoheptadecanoyl-Phosphatidylglycerophosphate phosphohydrolase | H2O + Phosphatidylglycerophosphate (15-methyl-hexadecanoyl, iso-C17) → Phosphatidylglycerol (15-methyl-hexadecanoyl, iso-C17) + phosphate | cytosol | - | 645462.11.peg.2687 | -
PSSAI17: isoheptadecanoyl-CDPdiacylglycerol-serine O-phosphatidyltransferase | CDP-1,2-diisoheptadecanoylglycerol (15-methyl-hexadecanoyl, iso-C17) + L-serine → CMP + H+ + Phosphatidylserine (15-methyl-hexadecanoyl, iso-C17) | cytosol | - | - | -
PSDI17: isoheptadecanoyl-phosphatidylserine decarboxylase | H+ + Phosphatidylserine (15-methyl-hexadecanoyl, iso-C17) → CO2 + Phosphatidylethanolamine (15-methyl-hexadecanoyl, iso-C17) | cytosol | - | - | -
PAI17P: isoheptadecanoyl-phosphatidic acid phosphatase | H2O + 1,2-diisoheptadecanoyl-sn-glycerol 3-phosphate (15-methyl-hexadecanoyl, iso-C17) → 1,2-Diisoheptadecanoyl-sn-glycerol + phosphate | cytosol | - | - | -
IHDGK: isoheptadecanoyl-Diacylglycerol kinase | 1,2-Diisoheptadecanoyl-sn-glycerol + ATP → ADP + H+ + 1,2-diisoheptadecanoyl-sn-glycerol 3-phosphate (15-methyl-hexadecanoyl, iso-C17) | cytosol | - | 645462.11.peg.2432 | -
G3PCT: glycerol-3-phosphate cytidylyltransferase | CTP + Glycerol 3-phosphate + H+ → CDPglycerol + Diphosphate | cytosol | 2.7.7.39 | - | -
G3PD1: Glycerol-3-Phosphate Dehydrogenase (NAD) | Glycerol 3-phosphate + NAD+ ⇌ Dihydroxyacetone phosphate + H+ + NADH | cytosol | 1.1.1.8, 1.1.1.94 | 645462.11.peg.2627 | -
G3PD2: glycerol-3-phosphate dehydrogenase (NADP) | Glycerol 3-phosphate + NADP+ ⇌ Dihydroxyacetone phosphate + H+ + NADPH | cytosol | 1.1.1.94 | 645462.11.peg.2627 | -
PSSA140: Phosphatidylserine syntase (n-C14:0) | CDP-1,2-ditetradecanoylglycerol + L-serine → CMP + H+ + phosphatidylserine (ditetradecanoyl, n-C14:0) | cytosol | - | - | -
PSD140: Phosphatidylserine decarboxylase (n-C14:0) | H+ + phosphatidylserine (ditetradecanoyl, n-C14:0) → CO2 + phosphatidylethanolamine (ditetradecanoyl, n-C14:0) | cytosol | - | - | -
AIPDUDPMG: anteisopentadecanoyl-UDP-glucosyltransferase (monoglucosyl) | 1,2-Dianteisopentadecanoyl-sn-glycerol + UDPglucose ⇌ H+ + Monoglucosyl-1,2 dianteisopentadecanoylglycerol + UDP | cytosol | - | 645462.11.peg.2723 | -
AIPDUDPG: anteisopentadecanoyl-UDP-glucosyltransferase (diglucosyl) | Monoglucosyl-1,2 dianteisopentadecanoylglycerol + UDPglucose ⇌ Diglucosyl-1,2 dianteisopentadecanoylglycerol + H+ + UDP | cytosol | - | 645462.11.peg.2723 | -
APAT: apolipoprotein N acyl transferase | Acetyl-CoA + H2O + 2,3,4,5-Tetrahydrodipicolinate ⇌ N Acetyl L 2 amino 6 oxopimelate + CoA | cytosol | - | 645462.11.peg.3237 | -
DAGK120: diacylglycerol kinase (n-C12:0) | 1,2-Diacyl-sn-glycerol (didodecanoyl, n-C12:0) + ATP → ADP + H+ + 1,2-didodecanoyl-sn-glycerol 3-phosphate | cytosol | - | 645462.11.peg.2432 | -
DAGK140: diacylglycerol kinase (n-C14:0) | 1,2-Diacyl-sn-glycerol (ditetradecanoyl, n-C14:0) + ATP → ADP + H+ + 1,2-ditetradecanoyl-sn-glycerol 3-phosphate | cytosol | - | 645462.11.peg.2432 | -
DAGK141: diacylglycerol kinase (n-C14:1) | 1,2-Diacyl-sn-glycerol (ditetradec-7-enoyl, n-C14:1) + ATP → ADP + H+ + 1,2-ditetradec-7-enoyl-sn-glycerol 3-phosphate | cytosol | - | 645462.11.peg.2432 | -
DAGK160: diacylglycerol kinase (n-C16:0) | 1,2-Diacyl-sn-glycerol (dihexadecanoyl, n-C16:0) + ATP → ADP + H+ + 1,2-dihexadecanoyl-sn-glycerol 3-phosphate | cytosol | 2.7.1.107 | 645462.11.peg.2432 | -
DAGK161: diacylglycerol kinase (n-C16:1) | 1,2-Diacyl-sn-glycerol (dihexadec-9-enoyl, n-C16:1) + ATP → ADP + H+ + 1,2-dihexadec-9-enoyl-sn-glycerol 3-phosphate | cytosol | - | 645462.11.peg.2432 | -
DAGK181: diacylglycerol kinase (n-C18:1) | 1,2-Diacyl-sn-glycerol (dioctadec-11-enoyl, n-C18:1) + ATP → ADP + H+ + 1,2-dioctadec-11-enoyl-sn-glycerol 3-phosphate | cytosol | - | 645462.11.peg.2432 | -
GPDDA1: Glycerophosphodiester Phosphodiesterase (Glycerophosphocholine) | sn-Glycero-3-phosphocholine + H2O → Choline + Glycerol 3-phosphate + H+ | cytosol | 3.1.4.2, 3.1.4.46 | 645462.11.peg.1683 or 645462.11.peg.1329 | -
IAPDGK: anteisopentadecanoyl-Diacylglycerol kinase | 1,2-Dianteisopentadecanoyl-sn-glycerol + ATP → ADP + H+ + 1,2-dianteisopentadecanoyl-sn-glycerol 3-phosphate (12-methyl-tetradecanoyl, anteiso-C15) | cytosol | - | 645462.11.peg.2432 | -
IHXDGK: isohexadecanoyl-Diacylglycerol kinase | 1,2-Diisohexadecanoyl-sn-glycerol + ATP → ADP + H+ + 1,2-diisohexadecanoyl-sn-glycerol 3-phosphate (14-methyl-pentadecanoyl, iso-C16) | cytosol | - | 645462.11.peg.2432 | -
IPDGK: isopentadecanoyl-Diacylglycerol kinase | 1,2-Diisopentadecanoyl-sn-glycerol + ATP → ADP + H+ + 1,2-diisopentadecanoyl-sn-glycerol 3-phosphate (13-methyl-tetradecanoyl, iso-C15) | cytosol | - | 645462.11.peg.2432 | -
ITDGK: isotetradecanoyl-Diacylglycerol kinase | 1,2-Diisotetradecanoyl-sn-glycerol + ATP → ADP + H+ + 1,2-diisotetradecanoyl-sn-glycerol 3-phosphate (12-methyl-tridecanoyl, iso-C14) | cytosol | - | 645462.11.peg.2432 | -
LPLIPAL1E120: Lysophospholipase L1 (2-acylglycerophosphoethanolamine, n-C12:0) | 1-Acyl-sn-glycero-3-phosphoethanolamine (n-C12:0) + H2O → laurate + sn-Glycero-3-phosphoethanolamine + H+ | cytosol | - | 645462.11.peg.1580 or 645462.11.peg.1583 | -
GPDDA2: Glycerophosphodiester phosphodiesterase (Glycerophosphoethanolamine) | sn-Glycero-3-phosphoethanolamine + H2O → Ethanolamine + Glycerol 3-phosphate + H+ | cytosol | 3.1.4.2, 3.1.4.46 | 645462.11.peg.1683 or 645462.11.peg.1329 | -
LPLIPAL1E140: Lysophospholipase L1 (2-acylglycerophosphoethanolamine, n-C14:0) | 1-Acyl-sn-glycero-3-phosphoethanolamine (n-C14:0) + H2O → sn-Glycero-3-phosphoethanolamine + H+ + tetradecanoate (n-C14:0) | cytosol | - | 645462.11.peg.1580 or 645462.11.peg.1583 | -
LPLIPAL1E141: Lysophospholipase L1 (2-acylglycerophosphoethanolamine, n-C14:1) | 1-Acyl-sn-glycero-3-phosphoethanolamine (n-C14:1) + H2O → sn-Glycero-3-phosphoethanolamine + H+ + tetradecenoate (n-C14:1) | cytosol | - | 645462.11.peg.1580 or 645462.11.peg.1583 | -
LPLIPAL1E160: Lysophospholipase L1 (2-acylglycerophosphoethanolamine, n-C16:0) | 1-Acyl-sn-glycero-3-phosphoethanolamine (n-C16:0) + H2O → sn-Glycero-3-phosphoethanolamine + H+ + Hexadecanoate (n-C16:0) | cytosol | - | 645462.11.peg.1580 or 645462.11.peg.1583 | -
LPLIPAL1E161: Lysophospholipase L1 (2-acylglycerophosphoethanolamine, n-C16:1) | 1-Acyl-sn-glycero-3-phosphoethanolamine (n-C16:1) + H2O → sn-Glycero-3-phosphoethanolamine + H+ + Hexadecenoate (n-C16:1) | cytosol | - | 645462.11.peg.1580 or 645462.11.peg.1583 | -
LPLIPAL1E180: Lysophospholipase L1 (2-acylglycerophosphoethanolamine, n-C18:0) | 1-Acyl-sn-glycero-3-phosphoethanolamine (n-C18:0) + H2O → sn-Glycero-3-phosphoethanolamine + H+ + octadecanoate (n-C18:0) | cytosol | - | 645462.11.peg.1580 or 645462.11.peg.1583 | -
LPLIPAL1E181: Lysophospholipase L1 (2-acylglycerophosphoethanolamine, n-C18:1) | 1-Acyl-sn-glycero-3-phosphoethanolamine (n-C18:1) + H2O → sn-Glycero-3-phosphoethanolamine + H+ + octadecenoate (n-C18:1) | cytosol | - | 645462.11.peg.1580 or 645462.11.peg.1583 | -
LPLIPAL1G120: Lysophospholipase L1 (2-acylglycerophosphoglycerol, n-C12:0) | 1-Acyl-sn-glycero-3-phosphoglycerol (n-C12:0) + H2O → laurate + Glycerophosphoglycerol + H+ | cytosol | - | 645462.11.peg.1580 or 645462.11.peg.1583 | -
GPDDA4: Glycerophosphodiester phosphodiesterase (Glycerophosphoglycerol) | Glycerophosphoglycerol + H2O → Glycerol 3-phosphate + Glycerol + H+ | cytosol | 3.1.4.46 | 645462.11.peg.1683 or 645462.11.peg.1329 | -
LPLIPAL1G140: Lysophospholipase L1 (2-acylglycerophosphoglycerol, n-C14:0) | 1-Acyl-sn-glycero-3-phosphoglycerol (n-C14:0) + H2O → Glycerophosphoglycerol + H+ + tetradecanoate (n-C14:0) | cytosol | - | 645462.11.peg.1580 or 645462.11.peg.1583 | -
LPLIPAL1G141: Lysophospholipase L1 (2-acylglycerophosphoglycerol, n-C14:1) | 1-Acyl-sn-glycero-3-phosphoglycerol (n-C14:1) + H2O → Glycerophosphoglycerol + H+ + tetradecenoate (n-C14:1) | cytosol | - | 645462.11.peg.1580 or 645462.11.peg.1583 | -
LPLIPAL1G160: Lysophospholipase L1 (2-acylglycerophosphoglycerol, n-C16:0) | 1-Acyl-sn-glycero-3-phosphoglycerol (n-C16:0) + H2O → Glycerophosphoglycerol + H+ + Hexadecanoate (n-C16:0) | cytosol | - | 645462.11.peg.1580 or 645462.11.peg.1583 | -
LPLIPAL1G161: Lysophospholipase L1 (2-acylglycerophosphoglycerol, n-C16:1) | 1-Acyl-sn-glycero-3-phosphoglycerol (n-C16:1) + H2O → Glycerophosphoglycerol + H+ + Hexadecenoate (n-C16:1) | cytosol | - | 645462.11.peg.1580 or 645462.11.peg.1583 | -
LPLIPAL1G180: Lysophospholipase L1 (2-acylglycerophosphoglycerol, n-C18:0) | 1-Acyl-sn-glycero-3-phosphoglycerol (n-C18:0) + H2O → Glycerophosphoglycerol + H+ + octadecanoate (n-C18:0) | cytosol | - | 645462.11.peg.1580 or 645462.11.peg.1583 | -
LPLIPAL1G181: Lysophospholipase L1 (2-acylglycerophosphoglycerol, n-C18:1) | 1-Acyl-sn-glycero-3-phosphoglycerol (n-C18:1) + H2O → Glycerophosphoglycerol + H+ + octadecenoate (n-C18:1) | cytosol | - | 645462.11.peg.1580 or 645462.11.peg.1583 | -
LPLIPAL2A120: Lysophospholipase L2 (2-acylglycerophosphotidate, n-C12:0) | 2-dodecanoyl-sn-glycerol 3-phosphate + H2O → laurate + Glycerol 3-phosphate + 2 H+ | cytosol | 3.1.1.5 | 645462.11.peg.1580 or 645462.11.peg.1583 | -
LPLIPAL2A140: Lysophospholipase L2 (2-acylglycerophosphotidate, n-C14:0) | 2-tetradecanoyl-sn-glycerol 3-phosphate + H2O → Glycerol 3-phosphate + 2 H+ + tetradecanoate (n-C14:0) | cytosol | 3.1.1.5 | 645462.11.peg.1580 or 645462.11.peg.1583 | -
LPLIPAL2A141: Lysophospholipase L2 (2-acylglycerophosphotidate, n-C14:1) | 2-tetradec-7-enoyl-sn-glycerol 3-phosphate + H2O → Glycerol 3-phosphate + 2 H+ + tetradecenoate (n-C14:1) | cytosol | 3.1.1.5 | 645462.11.peg.1580 or 645462.11.peg.1583 | -
LPLIPAL2A160: Lysophospholipase L2 (2-acylglycerophosphotidate, n-C16:0) | 2-hexadecanoyl-sn-glycerol 3-phosphate + H2O → Glycerol 3-phosphate + 2 H+ + Hexadecanoate (n-C16:0) | cytosol | 3.1.1.5 | 645462.11.peg.1580 or 645462.11.peg.1583 | -
LPLIPAL2A161: Lysophospholipase L2 (2-acylglycerophosphotidate, n-C16:1) | 2-hexadec-9-enoyl-sn-glycerol 3-phosphate + H2O → Glycerol 3-phosphate + 2 H+ + Hexadecenoate (n-C16:1) | cytosol | - | 645462.11.peg.1580 or 645462.11.peg.1583 | -
LPLIPAL2A180: Lysophospholipase L2 (2-acylglycerophosphotidate, n-C18:0) | 2-octadecanoyl-sn-glycerol 3-phosphate + H2O → Glycerol 3-phosphate + 2 H+ + octadecanoate (n-C18:0) | cytosol | 3.1.1.5 | 645462.11.peg.1580 or 645462.11.peg.1583 | -
LPLIPAL2A181: Lysophospholipase L2 (2-acylglycerophosphotidate, n-C18:1) | 2-octadec-11-enoyl-sn-glycerol 3-phosphate + H2O → Glycerol 3-phosphate + 2 H+ + octadecenoate (n-C18:1) | cytosol | - | 645462.11.peg.1580 or 645462.11.peg.1583 | -
LPLIPAL2E120: Lysophospholipase L2 (2-acylglycerophosphoethanolamine, n-C12:0) | 2-Acyl-sn-glycero-3-phosphoethanolamine (n-C12:0) + H2O → laurate + sn-Glycero-3-phosphoethanolamine + H+ | cytosol | - | 645462.11.peg.1580 or 645462.11.peg.1583 | -
LPLIPAL2E140: Lysophospholipase L2 (2-acylglycerophosphoethanolamine, n-C14:0) | 2-Acyl-sn-glycero-3-phosphoethanolamine (n-C14:0) + H2O → sn-Glycero-3-phosphoethanolamine + H+ + tetradecanoate (n-C14:0) | cytosol | - | 645462.11.peg.1580 or 645462.11.peg.1583 | -
LPLIPAL2E141: Lysophospholipase L2 (2-acylglycerophosphoethanolamine, n-C14:1) | 2-Acyl-sn-glycero-3-phosphoethanolamine (n-C14:1) + H2O → sn-Glycero-3-phosphoethanolamine + H+ + tetradecenoate (n-C14:1) | cytosol | - | 645462.11.peg.1580 or 645462.11.peg.1583 | -
LPLIPAL2E160: Lysophospholipase L2 (2-acylglycerophosphoethanolamine, n-C16:0) | 2-Acyl-sn-glycero-3-phosphoethanolamine (n-C16:0) + H2O → sn-Glycero-3-phosphoethanolamine + H+ + Hexadecanoate (n-C16:0) | cytosol | 3.1.1.5 | 645462.11.peg.1580 or 645462.11.peg.1583 | -
LPLIPAL2E161: Lysophospholipase L2 (2-acylglycerophosphoethanolamine, n-C16:1) | 2-Acyl-sn-glycero-3-phosphoethanolamine (n-C16:1) + H2O → sn-Glycero-3-phosphoethanolamine + H+ + Hexadecenoate (n-C16:1) | cytosol | - | 645462.11.peg.1580 or 645462.11.peg.1583 | -
LPLIPAL2E180: Lysophospholipase L2 (2-acylglycerophosphoethanolamine, n-C18:0) | 2-Acyl-sn-glycero-3-phosphoethanolamine (n-C18:0) + H2O → sn-Glycero-3-phosphoethanolamine + H+ + octadecanoate (n-C18:0) | cytosol | 3.1.1.5 | 645462.11.peg.1580 or 645462.11.peg.1583 | -
LPLIPAL2E181: Lysophospholipase L2 (2-acylglycerophosphoethanolamine, n-C18:1) | 2-Acyl-sn-glycero-3-phosphoethanolamine (n-C18:1) + H2O → sn-Glycero-3-phosphoethanolamine + H+ + octadecenoate (n-C18:1) | cytosol | - | 645462.11.peg.1580 or 645462.11.peg.1583 | -
LPLIPAL2G120: Lysophospholipase L2 (2-acylglycerophosphoglycerol, n-C12:0) | 2-Acyl-sn-glycero-3-phosphoglycerol (n-C12:0) + H2O → laurate + Glycerophosphoglycerol + H+ | cytosol | - | 645462.11.peg.1580 or 645462.11.peg.1583 | -
LPLIPAL2G140: Lysophospholipase L2 (2-acylglycerophosphoglycerol, n-C14:0) | 2-Acyl-sn-glycero-3-phosphoglycerol (n-C14:0) + H2O → Glycerophosphoglycerol + H+ + tetradecanoate (n-C14:0) | cytosol | - | 645462.11.peg.1580 or 645462.11.peg.1583 | -
LPLIPAL2G141: Lysophospholipase L2 (2-acylglycerophosphoglycerol, n-C14:1) | 2-Acyl-sn-glycero-3-phosphoglycerol (n-C14:1) + H2O → Glycerophosphoglycerol + H+ + tetradecenoate (n-C14:1) | cytosol | - | 645462.11.peg.1580 or 645462.11.peg.1583 | -
LPLIPAL2G160: Lysophospholipase L2 (2-acylglycerophosphoglycerol, n-C16:0) | 2-Acyl-sn-glycero-3-phosphoglycerol (n-C16:0) + H2O → Glycerophosphoglycerol + H+ + Hexadecanoate (n-C16:0) | cytosol | - | 645462.11.peg.1580 or 645462.11.peg.1583 | -
LPLIPAL2G161: Lysophospholipase L2 (2-acylglycerophosphoglycerol, n-C16:1) | 2-Acyl-sn-glycero-3-phosphoglycerol (n-C16:1) + H2O → Glycerophosphoglycerol + H+ + Hexadecenoate (n-C16:1) | cytosol | - | 645462.11.peg.1580 or 645462.11.peg.1583 | -
LPLIPAL2G180: Lysophospholipase L2 (2-acylglycerophosphoglycerol, n-C18:0) | 2-Acyl-sn-glycero-3-phosphoglycerol (n-C18:0) + H2O → Glycerophosphoglycerol + H+ + octadecanoate (n-C18:0) | cytosol | - | 645462.11.peg.1580 or 645462.11.peg.1583 | -
LPLIPAL2G181: Lysophospholipase L2 (2-acylglycerophosphoglycerol, n-C18:1) | 2-Acyl-sn-glycero-3-phosphoglycerol (n-C18:1) + H2O → Glycerophosphoglycerol + H+ + octadecenoate (n-C18:1) | cytosol | - | 645462.11.peg.1580 or 645462.11.peg.1583 | -